Glycolysis/gluconeogenesis in Enterococcus faecalis UAA948
Subsystem of AGORA2 Enterococcus faecalis UAA948, a genome-scale metabolic model of Enterococcus faecalis UAA948, version 2.01. It holds 30 reactions and 40 genes.

reaction | equation | compartment | EC | gene rule | PMID
6-phospho-beta-glucosidase | H2O + Salicin 6-phosphate → 2-(Hydroxymethyl)phenol + D-Glucose 6-phosphate | cytosol | 3.2.1.86 | U9G_RS05965 or U9G_RS06060 or U9G_RS05970 or U9G_RS11890 or U9G_RS11275 or U9G_RS15410 or U9G_RS20290 or U9G_RS10395 | -
alpha-D-Glucose 6-phosphate ketol-isomerase | D-Glucose 6-phosphate ⇌ beta-D-glucose 6-phosphate | cytosol | 5.3.1.9 | U9G_RS11300 | -
beta-D-Glucose 6-phosphate ketol-isomerase | beta-D-glucose 6-phosphate ⇌ D-Fructose 6-phosphate | cytosol | 5.3.1.9 | U9G_RS11300 | -
Phosphofructokinase | ATP + D-Fructose 6-phosphate → ADP + D-Fructose 1,6-bisphosphate + H+ | cytosol | 2.7.1.11 | 1158542.3.1141_22.peg | -
Fructose-Bisphosphate Aldolase | D-Fructose 1,6-bisphosphate ⇌ Dihydroxyacetone phosphate + Glyceraldehyde 3-phosphate | cytosol | 4.1.2.13 | 1158542.3.1261_5.peg | -
Triose-Phosphate Isomerase | Dihydroxyacetone phosphate ⇌ Glyceraldehyde 3-phosphate | cytosol | 5.3.1.1 | 1158542.3.1886_45.peg or 1158542.3.2138_45.peg | -
Glyceraldehyde-3-Phosphate Dehydrogenase | Glyceraldehyde 3-phosphate + NAD+ + phosphate ⇌ 3-Phospho-D-glyceroyl phosphate + H+ + NADH | cytosol | 1.2.1.12, 1.2.1.59 | 1158542.3.1552_11.peg | -
Phosphoglycerate Kinase | 3-Phospho-D-glycerate + ATP ⇌ 3-Phospho-D-glyceroyl phosphate + ADP | cytosol | 2.7.2.3 | 1158542.3.1887_30.peg | -
Fructose-Bisphosphatase | D-Fructose 1,6-bisphosphate + H2O → D-Fructose 6-phosphate + phosphate | cytosol | 3.1.3.11 | 1158542.3.1525_9.peg | -
Glucose-6-Phosphate Isomerase | D-Glucose 6-phosphate ⇌ D-Fructose 6-phosphate | cytosol | 5.3.1.9 | 1158542.3.1509_27.peg | -
phosphoglucomutase | beta D-Glucose 1-phosphate ⇌ beta-D-glucose 6-phosphate | cytosol | 5.4.2.2 | U9G_RS08805 or U9G_RS18920 | -
Phosphoglucomutase | D-Glucose 1-phosphate ⇌ D-Glucose 6-phosphate | cytosol | 5.4.2.2, 5.4.2.5, 5.4.2.8 | - | -
Salicin 6 phosphate glucohydrolase | H2O + Salicin 6-phosphate → 2-(Hydroxymethyl)phenol + beta-D-glucose 6-phosphate | cytosol | 3.2.1.86 | U9G_RS05965 or U9G_RS06060 or U9G_RS05970 or U9G_RS11890 or U9G_RS11275 or U9G_RS15410 or U9G_RS20290 or U9G_RS10395 | -
Arbutin 6-phosphate glucohydrolase | Arbutin 6-phosphate + H2O → D-Glucose 6-phosphate + Hydroquinone | cytosol | 3.2.1.86 | U9G_RS11275 or U9G_RS11890 or U9G_RS15410 or U9G_RS20290 or U9G_RS10395 or U9G_RS05965 or U9G_RS05970 or U9G_RS06060 | -
Arbutin 6-phosphate glucohydrolase | Arbutin 6-phosphate + H2O → beta-D-glucose 6-phosphate + Hydroquinone | cytosol | 3.2.1.86 | U9G_RS11275 or U9G_RS11890 or U9G_RS15410 or U9G_RS20290 or U9G_RS10395 or U9G_RS05965 or U9G_RS05970 or U9G_RS06060 | -
Acetyl Coenzyme A Synthetase | Acetate + ATP + CoA → Acetyl-CoA + AMP + Diphosphate | cytosol | 6.2.1.1 | - | -
pyruvate dehydrogenase (dihydrolipoamide) reversible | S-Acetyldihydrolipoamide + CoA ⇌ Acetyl-CoA + dihydrolipoamide | cytosol | 2.3.1.12 | U9G_RS11000 | -
pyruvate dehydrogenase (dihydrolipoamide dehydrogenase) | dihydrolipoamide + NAD+ → H+ + lipoamide + NADH | cytosol | 1.8.1.4 | U9G_RS12145 or U9G_RS11005 or U9G_RS17575 | -
alcohol dehydrogenase (ethanol) | Ethanol + NAD+ ⇌ Acetaldehyde + H+ + NADH | cytosol | 1.1.1.1, 1.1.1.71 | U9G_RS08530 or U9G_RS12025 | -
6-phospho-beta-glucosidase | 6-Phospho-beta-D-glucosyl-(1,4)-D-glucose + H2O → D-Glucose 6-phosphate + D-glucose | cytosol | 3.2.1.86 | U9G_RS06060 or U9G_RS05970 or U9G_RS05965 or U9G_RS15410 or U9G_RS11890 or U9G_RS11275 or U9G_RS10395 or U9G_RS20290 | -
aldose 1-epimerase (glucose), reversible | beta D-glucose ⇌ D-glucose | cytosol | 5.1.3.3 | U9G_RS08800 or U9G_RS09570 | -
Hexokinase (D-Glucose:ATP) | ATP + D-glucose → ADP + D-Glucose 6-phosphate + H+ | cytosol | 2.7.1.1, 2.7.1.2 | U9G_RS16615 | -
Enolase | D-Glycerate 2-phosphate ⇌ H2O + Phosphoenolpyruvate | cytosol | 4.2.1.11 | 1158542.3.1885_3.peg | -
Pyruvate Kinase | ADP + H+ + Phosphoenolpyruvate → ATP + Pyruvate | cytosol | 2.7.1.40 | 1158542.3.1142_36.peg | -
L-Lactate Dehydrogenase | L-lactate + NAD+ ⇌ H+ + NADH + Pyruvate | cytosol | 1.1.1.27 | U9G_RS07285 or U9G_RS05185 | -
Pyruvate,phosphate dikinase. | ATP + phosphate + Pyruvate → AMP + H+ + Phosphoenolpyruvate + Diphosphate | cytosol | 2.7.9.1 | U9G_RS09165 | -
fructose-1-phosphate kinase | ATP + D-Fructose 1-phosphate → ADP + D-Fructose 1,6-bisphosphate + H+ | cytosol | 2.7.1.56 | (U9G_RS12840 or U9G_RS06770 or U9G_RS07565) and (U9G_RS07685 or U9G_RS07565) | -
ATPD-glucose 6-phosphotransferase | ATP + beta D-glucose → ADP + beta-D-glucose 6-phosphate + H+ | cytosol | 2.7.1.1 | U9G_RS16615 | -
Phosphofructokinase | ATP + D-Tagatose 6-phosphate → ADP + H+ + D-Tagatose 1,6-biphosphate | cytosol | 2.7.1.11 | ((U9G_RS07685 or U9G_RS07565) and (U9G_RS12840 or U9G_RS06770 or U9G_RS07565)) or U9G_RS09355 | -
Phosphoglycerate Mutase | D-Glycerate 2-phosphate ⇌ 3-Phospho-D-glycerate | cytosol | 5.4.2.1, 5.4.2.11, 5.4.2.12 | 1158542.3.268_33.peg or 1158542.3.670_33.peg | -

Genes: U9G_RS05965, U9G_RS06060, U9G_RS05970, U9G_RS11890, U9G_RS11275, U9G_RS15410, U9G_RS20290, U9G_RS10395, U9G_RS08530, U9G_RS12025, 1158542.3.1885_3.peg, 1158542.3.1261_5.peg, 1158542.3.1525_9.peg, U9G_RS12840, U9G_RS06770, U9G_RS07565, U9G_RS07685, U9G_RS11300, U9G_RS08800, U9G_RS09570, 1158542.3.1552_11.peg, U9G_RS16615, U9G_RS07285, U9G_RS05185, U9G_RS11000, U9G_RS12145, U9G_RS11005, U9G_RS17575, 1158542.3.1141_22.peg, U9G_RS09355, 1158542.3.1509_27.peg, 1158542.3.1887_30.peg, 1158542.3.268_33.peg, 1158542.3.670_33.peg, U9G_RS08805, U9G_RS18920, U9G_RS09165, 1158542.3.1142_36.peg, 1158542.3.1886_45.peg, 1158542.3.2138_45.peg